One subsystem of Lactobacillus reuteri strain M27U15 (Tjmoutinho/Lactobacillus), a genome-scale metabolic model of Limosilactobacillus reuteri: 4 reactions and 4 genes.
The model file names no subsystems; reactions are grouped by the subsystem or pathway that their identifiers have in BiGG, VMH, KEGG or MetaCyc, so a group may be only a fragment of its pathway.

1. Palmitoyl-CoA:retinol O-acyltransferase, EC 2.3.1.76
   Palmitoyl-CoA + Retinol <-> CoA + Retinol palmitate  (cytosol)
   Genes: 1598_._308_._peg_._1150

2. Acyl-CoA:retinol O-acyltransferase, EC 2.3.1.76
   Retinol + Acyl-CoA <-> CoA + H+ + Retinyl ester  (cytosol)
   Genes: 1598_._308_._peg_._1150

3. Retinol:NAD+ oxidoreductase, EC 1.1.1.1, 1.1.1.105
   NAD + Retinol <-> NADH + H+ + Retinal  (cytosol)
   Genes: 1598_._308_._peg_._1370 or 1598_._308_._peg_._422 or 1598_._308_._peg_._921

4. Palmitoyl-CoA:retinol O-acyltransferase, EC 2.3.1.76
   Palmitoyl-CoA + 11-cis-Retinol <-> CoA + 11-cis-Retinyl palmitate  (cytosol)
   Genes: 1598_._308_._peg_._1150

Genes: 1598_._308_._peg_._1150, 1598_._308_._peg_._1370, 1598_._308_._peg_._422, 1598_._308_._peg_._921

Subsystem: Retinol metabolism